N-Glycan biosynthesis in Riemerella anatipestifer (strain ATCC 11845 / DSM 15868 / JCM 9532 / NCTC 11014)
Subsystem of Path2Models BMID000000142724, a genome-scale metabolic model of Riemerella anatipestifer (strain ATCC 11845 / DSM 15868 / JCM 9532 / NCTC 11014). It holds 1 reaction and 2 genes.
The model assigns no subsystems; reactions are grouped by the KEGG pathway of their KEGG reaction, so a group may be only a fragment of its pathway. Arrows are two-way because the pipeline did not curate directions.

1. GDPmannose:dolichyl-phosphate O-beta-D-mannosyltransferase (MNXR59218_i), EC 2.4.1.83
   H(+) + GDP-alpha-D-mannose + Dolichyl phosphate <-> Dolichyl phosphate D-mannose + GDP(2-)  (intracellular)
   Genes: RA0C_0349 or RA0C_1493